AGORA 1.03 Acinetobacter lwoffii WJ10621: Nitrogen metabolism
Organism: Acinetobacter lwoffii WJ10621
6 reactions and 5 genes.

1. nitric oxide dioxygenase (NODOx), EC 1.14.12.17
   Nicotinamide adenine dinucleotide - reduced + 2 Nitric oxide + 2 O2 => proton + Nicotinamide adenine dinucleotide + 2 Nitrate  (cytosol)
   Genes: g.23426.CDS.2718

2. Nitrate reductase (Ubiquinol-8) (NO3R1)
   2 proton [cytosol] + Nitrate [cytosol] + Ubiquinol-8 [cytosol] => Water [cytosol] + 2 proton [extracellular space] + Nitrite [cytosol] + Ubiquinone-8 [cytosol]
   Genes: g.23426.CDS.1610

3. Nitrate reductase (Menaquinol-8) (NO3R2)
   2 proton [cytosol] + Menaquinol 8 [cytosol] + Nitrate [cytosol] => Water [cytosol] + 2 proton [extracellular space] + Menaquinone 8 [cytosol] + Nitrite [cytosol]
   Genes: (g.23426.CDS.1078 or g.23426.CDS.1758) or g.23426.CDS.1610

4. nitrate reductase NADH (NTRARx)
   proton + Nicotinamide adenine dinucleotide - reduced + Nitrate => Water + Nicotinamide adenine dinucleotide + Nitrite  (cytosol)
   Genes: 1046625.3.peg.956

5. nitrate reductase NADPH (NTRARy)
   proton + Nicotinamide adenine dinucleotide phosphate - reduced + Nitrate => Water + Nicotinamide adenine dinucleotide phosphate + Nitrite  (cytosol)
   Genes: 1046625.3.peg.956

6. nitric oxide dioxygenase (NODOy), EC 1.14.12.17
   Nicotinamide adenine dinucleotide phosphate - reduced + 2 Nitric oxide + 2 O2 => proton + Nicotinamide adenine dinucleotide phosphate + 2 Nitrate  (cytosol)
   Genes: g.23426.CDS.2718